W291_S157.asm1 (Gibbons-Lab/2023_cdiff_venturelli): Cofactor and Prosthetic Group Biosynthesis
Organism: an organism or community that the file does not name
90 reactions and 76 genes.
The model file names no subsystems; reactions are grouped by the subsystem or pathway that their identifiers have in BiGG, VMH, KEGG or MetaCyc, so a group may be only a fragment of its pathway.

1. 4-amino-4-deoxychorismate synthase, EC 2.6.1.85
   Chorismate + L-Glutamine → 4-amino-4-deoxychorismate + L-Glutamate  (cytosol)
   Genes: W291_S157_k141_126_140 and W291_S157_k141_126_141
   Rhea 11672, 11673; KEGG R01716; MetaNetX MNXR95440

2. 4-aminobenzoate synthase, EC 4.1.3.38
   4-amino-4-deoxychorismate → 4-Aminobenzoate + H+ + Pyruvate  (cytosol)
   Genes: W291_S157_k141_126_142 or W291_S157_k141_139_8
   Rhea 16201, 16202; KEGG R05553; MetaNetX MNXR95436

3. Dihydropteroate synthase, EC 2.5.1.15
   4-Aminobenzoate + 6-hydroxymethyl-dihydropterin pyrophosphate → Dihydropteroate + Diphosphate  (cytosol)
   Genes: W291_S157_k141_126_145
   Rhea 19949, 19950; KEGG R03067; MetaNetX MNXR140085

4. Dihydrofolate synthase, EC 6.3.2.12, 6.3.2.17
   ATP + Dihydropteroate + L-Glutamate → ADP + 7,8-Dihydrofolate + H+ + Phosphate  (cytosol)
   Genes: W291_S157_k141_115_78
   Rhea 23584, 23585; KEGG R02237; MetaNetX MNXR140043

5. Dihydrofolate reductase, EC 1.5.1.3
   7,8-Dihydrofolate + H+ + NADPH ⇌ NADP+ + 5,6,7,8-Tetrahydrofolate  (cytosol)
   Genes: W291_S157_k141_79_61
   Rhea 15009, 15010; KEGG R00939; MetaNetX MNXR97401

6. 1-deoxy-D-xylulose 5-phosphate synthase, EC 2.2.1.7
   Glyceraldehyde 3-phosphate + H+ + Pyruvate → CO2 + 1-deoxy-D-xylulose 5-phosphate  (cytosol)
   Genes: W291_S157_k141_139_27
   Rhea 12605, 12606; KEGG R05636; MetaNetX MNXR97831

7. 1-deoxy-D-xylulose reductoisomerase, EC 1.1.1.267
   1-deoxy-D-xylulose 5-phosphate + H+ + NADPH → 2-C-methyl-D-erythritol 4-phosphate + NADP+  (cytosol)
   Genes: W291_S157_k141_114_53
   Rhea 13717, 13718; KEGG R05688; MetaNetX MNXR97830

8. 2-C-methyl-D-erythritol 4-phosphate cytidylyltransferase, EC 2.7.7.60
   2-C-methyl-D-erythritol 4-phosphate + CTP + H+ → 4-(cytidine 5'-diphospho)-2-C-methyl-D-erythritol + Diphosphate  (cytosol)
   Genes: W291_S157_k141_85_17
   Rhea 13429, 13430; KEGG R05633; MetaNetX MNXR96807

9. 4-(cytidine 5'-diphospho)-2-C-methyl-D-erythritol kinase, EC 2.7.1.148
   4-(cytidine 5'-diphospho)-2-C-methyl-D-erythritol + ATP → 2-phospho-4-(cytidine 5'-diphospho)-2-C-methyl-D-erythritol + ADP + H+  (cytosol)
   Genes: W291_S157_k141_45_25
   Rhea 18437, 18438; KEGG R05634; MetaNetX MNXR96558

10. 2-C-methyl-D-erythritol 2,4-cyclodiphosphate synthase, EC 4.6.1.12
   2-phospho-4-(cytidine 5'-diphospho)-2-C-methyl-D-erythritol → 2-C-methyl-D-erythritol 2,4-cyclodiphosphate + CMP  (cytosol)
   Genes: W291_S157_k141_85_18
   Rhea 23864, 23865; KEGG R05637; MetaNetX MNXR101424

11. Pyridoxal 5-phosphate synthase, EC 4.3.3.6
   Glyceraldehyde 3-phosphate + L-Glutamine + D-Ribulose 5-phosphate ⇌ L-Glutamate + 3 H2O + H+ + Phosphate + Pyridoxal 5'-phosphate  (cytosol)
   KEGG R07456; MetaNetX MNXR103369

12. Pyridoxal 5-phosphate phosphatase, EC 3.1.3.74
   H2O + Pyridoxal 5'-phosphate → Phosphate + Pyridoxal  (cytosol)
   Genes: W291_S157_k141_130_204
   Rhea 20533, 20534; KEGG R00173; MetaNetX MNXR103368

13. Adenosyl cobinamide kinase, EC 2.7.1.156
   Adenosyl cobinamide + ATP → Adenosyl cobinamide phosphate + ADP + H+  (cytosol)
   Genes: W291_S157_k141_77_21
   KEGG R05221; MetaNetX MNXR95465

14. S-adenosylmethione:2-demethylmenaquinone methyltransferase
   2-Demethylmenaquinone 8 + S-Adenosyl-L-methionine → S-Adenosyl-L-homocysteine + H+ + Menaquinone 8  (cytosol)
   MetaNetX MNXR95823

15. L-aspartate oxidase, EC 1.5.99
   L-Aspartate + Fumarate → H+ + Iminoaspartate + Succinate  (cytosol)
   Genes: W291_S157_k141_130_70
   Rhea 30043, 30044; MetaNetX MNXR96093

16. Quinolinate synthase, EC 2.5.1.72
   Dihydroxyacetone phosphate + Iminoaspartate → 2 H2O + Phosphate + Quinolinate  (cytosol)
   Genes: W291_S157_k141_130_71
   Rhea 25888, 25889; KEGG R04292; MetaNetX MNXR103400

17. Nicotinate-nucleotide diphosphorylase (carboxylating), EC 2.4.2.19
   2 H+ + 5-Phospho-alpha-D-ribose 1-diphosphate + Quinolinate → CO2 + Nicotinate D-ribonucleotide + Diphosphate  (cytosol)
   Genes: W291_S157_k141_130_69
   Rhea 12733, 12734; KEGG R03348; MetaNetX MNXR101980

18. 3,4-Dihydroxy-2-butanone-4-phosphate synthase, EC 4.1.99.12
   D-Ribulose 5-phosphate → 3,4-dihydroxy-2-butanone 4-phosphate + Formate  (cytosol)
   Genes: W291_S157_k141_120_22
   KEGG R07281; MetaNetX MNXR97178

19. Riboflavin synthase, EC 2.5.1.78, 2.5.1.9
   4-(1-D-Ribitylamino)-5-aminouracil + 3,4-dihydroxy-2-butanone 4-phosphate → 6,7-Dimethyl-8-(1-D-ribityl)lumazine + 2 H2O + Phosphate  (cytosol)
   Genes: W291_S157_k141_120_23
   KEGG R04457; MetaNetX MNXR97501

20. Riboflavin synthase, EC 2.5.1.9
   2 6,7-Dimethyl-8-(1-D-ribityl)lumazine → 4-(1-D-Ribitylamino)-5-aminouracil + Riboflavin C17H20N4O6  (cytosol)
   Genes: W291_S157_k141_120_21 and W291_S157_k141_120_23
   Rhea 20772, 20773; KEGG R00066; MetaNetX MNXR103430

21. Riboflavin kinase, EC 2.7.1.26
   ATP + Riboflavin C17H20N4O6 → ADP + FMN C17H19N4O9P + H+  (cytosol)
   Genes: W291_S157_k141_126_4
   Rhea 14357, 14358; KEGG R00549; MetaNetX MNXR103429

22. FMN adenylyltransferase, EC 2.7.7.2
   ATP + FMN C17H19N4O9P + H+ → FAD + Diphosphate  (cytosol)
   Rhea 17237, 17238; KEGG R00161; MetaNetX MNXR95501

23. FMN reductase, EC 1.5.1.-, 1.5.1.36, 1.5.1.39, 1.5.1.41, 1.5.1.42
   FMN C17H19N4O9P + H+ + NADH → Reduced FMN + NAD+  (cytosol)
   Genes: W291_S157_k141_114_3
   Rhea 21620, 21621; KEGG R05705; MetaNetX MNXR99607

24. MNXR18583
   Reduced FMN + NADH + O2 ⇌ H+ + Barbiturate + 5,6-Dimethylbenzimidazole + D-Erythrose 4-phosphate + H2O + NAD+  (cytosol)

25. FMN reductase, EC 1.5.1.-, 1.5.1.38, 1.5.1.39
   FMN C17H19N4O9P + H+ + NADPH → Reduced FMN + NADP+  (cytosol)
   Genes: W291_S157_k141_114_3 or W291_S157_k141_115_7 or W291_S157_k141_120_46 or W291_S157_k141_89_15
   Rhea 21624, 21625; KEGG R05706; MetaNetX MNXR99597

26. 1-hydroxy-2-methyl-2-(E)-butenyl 4-diphosphate reductase (dmpp), EC 1.17.1.2
   1-hydroxy-2-methyl-2-(E)-butenyl 4-diphosphate + H+ + NADH → Dimethylallyl diphosphate + H2O + NAD+  (cytosol)
   Genes: W291_S157_k141_89_3 or W291_S157_k141_97_32
   MetaNetX MNXR97524

27. Dimethylallyltranstransferase, EC 2.5.1.1
   Dimethylallyl diphosphate + Isopentenyl diphosphate → Geranyl diphosphate + Diphosphate  (cytosol)
   Genes: W291_S157_k141_139_29
   Rhea 22408, 22409; KEGG R01658; MetaNetX MNXR97512

28. Geranyltranstransferase, EC 2.5.1.10
   Geranyl diphosphate + Isopentenyl diphosphate → Farnesyl diphosphate + Diphosphate  (cytosol)
   Genes: W291_S157_k141_139_29
   Rhea 19361, 19362; KEGG R02003; MetaNetX MNXR99634

29. Octaprenyl pyrophosphate synthase, EC 2.5.1.90
   Farnesyl diphosphate + 5 Isopentenyl diphosphate → All-trans-Octaprenyl diphosphate + 5 Diphosphate  (cytosol)
   Rhea 27798, 27799; KEGG R09248; MetaNetX MNXR102153

30. Hydroxybenzoate octaprenyltransferase, EC 2.5.1.39
   4-Hydroxybenzoate + All-trans-Octaprenyl diphosphate → 3-Octaprenyl-4-hydroxybenzoate + Diphosphate  (cytosol)
   Rhea 27782, 27783; KEGG R05615; MetaNetX MNXR100566

31. Octaprenyl-hydroxybenzoate decarboxylase, EC 4.1.1.98
   3-Octaprenyl-4-hydroxybenzoate + H+ → 2-Octaprenylphenol + CO2  (cytosol)
   Rhea 27778, 27779; KEGG R04986; MetaNetX MNXR102201

32. 2-Octaprenylphenol hydroxylase
   2-Octaprenylphenol + 0.5 O2 → 2-Octaprenyl-6-hydroxyphenol  (cytosol)
   Genes: W291_S157_k141_116_40
   MetaNetX MNXR102203

33. Isopentenyl-diphosphate D-isomerase, EC 5.3.3.2
   Isopentenyl diphosphate ⇌ Dimethylallyl diphosphate  (cytosol)
   Genes: W291_S157_k141_130_76
   Rhea 23284, 23285; KEGG R01123; MetaNetX MNXR100796

34. GDP diphosphokinase, EC 2.7.6.5
   ATP + GDP → AMP + H+ + Guanosine 3',5'-bis(diphosphate)  (cytosol)
   Genes: W291_S157_k141_116_43 or W291_S157_k141_94_31
   Rhea 28098, 28099; MetaNetX MNXR100088

35. Guanosine-3',5'-bis(diphosphate) 3'-diphosphatase, EC 3.1.7.2
   H2O + Guanosine 3',5'-bis(diphosphate) → GDP + Diphosphate  (cytosol)
   Genes: W291_S157_k141_116_43 or W291_S157_k141_94_31
   Rhea 14253, 14254; KEGG R00336; MetaNetX MNXR103109

36. Glutamyl-tRNA reductase, EC 1.2.1.70
   L-Glutamyl-tRNA(Glu) + H+ + NADPH → L-Glutamate 1-semialdehyde + NADP+ + TRNA (Glu)  (cytosol)
   KEGG R04109; MetaNetX MNXR100294

37. Glutamate-1-semialdehyde aminotransferase, EC 5.4.3.8
   L-Glutamate 1-semialdehyde ⇌ 5-Amino-4-oxopentanoate  (cytosol)
   Rhea 14265, 14266; KEGG R02272; MetaNetX MNXR99850

38. Porphobilinogen synthase, EC 4.2.1.24
   2 5-Amino-4-oxopentanoate → 2 H2O + H+ + Porphobilinogen  (cytosol)
   Rhea 24064, 24065; KEGG R00036; MetaNetX MNXR103095

39. Glutathione hydralase (periplasmic), EC 3.4.19.13
   Reduced glutathione + H2O → Cys Gly + L-Glutamate  (periplasm)
   Rhea 28807, 28808; KEGG R00494; MetaNetX MNXR100136

40. GTP cyclohydrolase I, EC 3.5.4.16
   GTP + H2O → 2-Amino-4-hydroxy-6-(erythro-1,2,3-trihydroxypropyl)dihydropteridine triphosphate + Formate + H+  (cytosol)
   Genes: W291_S157_k141_126_144
   Rhea 17473, 17474; KEGG R00424; MetaNetX MNXR100453

41. Dihydroneopterin triphosphate pyrophosphatase, EC 3.6.1.67
   2-Amino-4-hydroxy-6-(erythro-1,2,3-trihydroxypropyl)dihydropteridine triphosphate + H2O → Dihydroneopterin monophosphate + H+ + Diphosphate  (cytosol)
   Genes: W291_S157_k141_120_19
   Rhea 25302, 25303; KEGG R04638; MetaNetX MNXR97680

42. Dihydroneopterin monophosphate dephosphorylase, EC 3.6.1.-
   Dihydroneopterin monophosphate + H2O → Dihydroneopterin + Phosphate  (cytosol)
   Genes: W291_S157_k141_120_19
   Rhea 25306, 25307; KEGG R04621; MetaNetX MNXR126238

43. Dihydroneopterin aldolase reversible, EC 4.1.2.25
   Dihydroneopterin ⇌ 6-hydroxymethyl dihydropterin + Glycolaldehyde  (cytosol)
   Genes: W291_S157_k141_126_146
   Rhea 10540, 10541; KEGG R03504; MetaNetX MNXR125603

44. 6-hydroxymethyl-dihydropterin pyrophosphokinase, EC 2.7.6.3
   6-hydroxymethyl dihydropterin + ATP → 6-hydroxymethyl-dihydropterin pyrophosphate + AMP + H+  (cytosol)
   Genes: W291_S157_k141_126_147
   Rhea 11412, 11413; KEGG R03503; MetaNetX MNXR100694

45. GTP cyclohydrolase II (25drapp), EC 3.5.4.25
   GTP + 3 H2O → 2,5-Diamino-6-(ribosylamino)-4-(3H)-pyrimidinone 5'-phosphate + Formate + 2 H+ + Diphosphate  (cytosol)
   Genes: W291_S157_k141_120_22
   Rhea 23704, 23705; KEGG R00425; MetaNetX MNXR100455

46. Diaminohydroxyphosphoribosylaminopryrimidine deaminase (25drapp), EC 3.5.4.26
   2,5-Diamino-6-(ribosylamino)-4-(3H)-pyrimidinone 5'-phosphate + H2O + H+ → 5-Amino-6-(5'-phosphoribosylamino)uracil + Ammonium  (cytosol)
   Genes: W291_S157_k141_120_20
   Rhea 21868, 21869; KEGG R03459; MetaNetX MNXR97435

47. 5-amino-6-(5-phosphoribosylamino)uracil reductase, EC 1.1.1.193
   5-Amino-6-(5'-phosphoribosylamino)uracil + H+ + NADPH → 5-Amino-6-(5'-phosphoribitylamino)uracil + NADP+  (cytosol)
   Genes: W291_S157_k141_120_20
   Rhea 17845, 17846; KEGG R03458; MetaNetX MNXR95898

48. Pyrimidine phosphatase, EC 3.1.3.-, 3.1.3.104
   5-Amino-6-(5'-phosphoribitylamino)uracil + H2O → 4-(1-D-Ribitylamino)-5-aminouracil + Phosphate  (cytosol)
   Genes: W291_S157_k141_116_23
   Rhea 25197, 25198; KEGG R07280; MetaNetX MNXR96145

49. Hydroxyethylthiazole kinase, EC 2.7.1.50
   4-Methyl-5-(2-hydroxyethyl)-thiazole + ATP → 4-Methyl-5-(2-phosphoethyl)-thiazole + ADP + H+  (cytosol)
   Genes: W291_S157_k141_108_33 or W291_S157_k141_114_79
   Rhea 24212, 24213; KEGG R04448; MetaNetX MNXR100611

50. Thiamine-phosphate diphosphorylase, EC 2.5.1.3
   2-Methyl-4-amino-5-hydroxymethylpyrimidine diphosphate + 4-Methyl-5-(2-phosphoethyl)-thiazole + H+ → Diphosphate + Thiamin monophosphate  (cytosol)
   Genes: W291_S157_k141_108_34 or W291_S157_k141_120_13
   Rhea 22328, 22329; KEGG R03223; MetaNetX MNXR104908

51. Hydroxymethylpyrimidine kinase (ATP), EC 2.7.1.49
   4-Amino-5-hydroxymethyl-2-methylpyrimidine + ATP → 4-Amino-2-methyl-5-phosphomethylpyrimidine + ADP + H+  (cytosol)
   MetaNetX MNXR143164

52. Phosphomethylpyrimidine kinase, EC 2.7.4.7
   4-Amino-2-methyl-5-phosphomethylpyrimidine + ATP → 2-Methyl-4-amino-5-hydroxymethylpyrimidine diphosphate + ADP  (cytosol)
   Genes: W291_S157_k141_108_32 or W291_S157_k141_126_42 or W291_S157_k141_92_11
   MetaNetX MNXR143305

53. Isochorismate synthase, EC 5.4.4.2
   Chorismate ⇌ Isochorismate  (cytosol)
   Rhea 18985, 18986; KEGG R01717; MetaNetX MNXR100784

54. Isochorismatase, EC 3.3.2.1
   H2O + Isochorismate → 2,3-Dihydro-2,3-dihydroxybenzoate + Pyruvate  (cytosol)
   Genes: W291_S157_k141_126_94 or W291_S157_k141_98_43
   Rhea 11112, 11113; KEGG R03037; MetaNetX MNXR100785

55. 2,3-dihydro-2,3-dihydroxybenzoate dehydrogenase, EC 1.3.1.28
   2,3-Dihydro-2,3-dihydroxybenzoate + NAD+ ⇌ 2,3-Dihydroxybenzoate + H+ + NADH  (cytosol)
   Genes: W291_S157_k141_139_52
   Rhea 23824, 23825; KEGG R01505; MetaNetX MNXR97368

56. 1-hydroxy-2-methyl-2-(E)-butenyl 4-diphosphate reductase (ipdp), EC 1.17.1.2
   1-hydroxy-2-methyl-2-(E)-butenyl 4-diphosphate + H+ + NADH → H2O + Isopentenyl diphosphate + NAD+  (cytosol)
   Genes: W291_S157_k141_89_3 or W291_S157_k141_97_32
   MetaNetX MNXR100874

57. Lipoyl-adenylate protein ligase
   Lipoyl-AMP → AMP + Lipoate (protein bound)  (cytosol)
   Genes: W291_S157_k141_108_89
   MetaNetX MNXR101080

58. L threonine kinase, EC 2.7.1.177
   ATP + L-Threonine → ADP + H+ + L-Threonine O-3-phosphate  (cytosol)
   Genes: W291_S157_k141_77_14 or W291_S157_k141_79_62
   Rhea 33707, 33708; KEGG R06531; MetaNetX MNXR101251

59. L threonine phosphate decarboxylase, EC 4.1.1.81
   H+ + L-Threonine O-3-phosphate → D-1-Aminopropan-2-ol O-phosphate + CO2  (cytosol)
   Genes: W291_S157_k141_77_15 or W291_S157_k141_79_179
   Rhea 11492, 11493; KEGG R06530; MetaNetX MNXR104843

60. 3-methyl-2-oxobutanoate hydroxymethyltransferase, EC 2.1.2.11
   3-Methyl-2-oxobutanoate + H2O + 5,10-Methylenetetrahydrofolate → 2-Dehydropantoate + 5,6,7,8-Tetrahydrofolate  (cytosol)
   Genes: W291_S157_k141_92_59
   Rhea 11824, 11825; KEGG R01226; MetaNetX MNXR101702

61. 2-dehydropantoate 2-reductase, EC 1.1.1.169
   2-Dehydropantoate + H+ + NADPH → NADP+ + (R)-Pantoate  (cytosol)
   Genes: W291_S157_k141_84_81 or W291_S157_k141_92_58
   Rhea 16233, 16234; KEGG R02472; MetaNetX MNXR97779

62. Pantothenate synthase, EC 6.3.2.1
   Beta-Alanine + ATP + (R)-Pantoate → AMP + H+ + (R)-Pantothenate + Diphosphate  (cytosol)
   Genes: W291_S157_k141_92_60
   Rhea 10912, 10913; KEGG R02473; MetaNetX MNXR102345

63. Pantothenate kinase, EC 2.7.1.33
   ATP + (R)-Pantothenate → D-4'-Phosphopantothenate + ADP + H+  (cytosol)
   Genes: W291_S157_k141_45_36
   Rhea 16373, 16374; KEGG R03018; MetaNetX MNXR103050

64. Phosphopantothenate-cysteine ligase, EC 6.3.2.5
   D-4'-Phosphopantothenate + CTP + L-Cysteine → N-((R)-4-Phosphopantothenoyl)-L-cysteine + CMP + H+ + Diphosphate  (cytosol)
   Genes: W291_S157_k141_79_71
   Rhea 19397, 19398; KEGG R04231; MetaNetX MNXR103119

65. Phosphopantothenoylcysteine decarboxylase, EC 4.1.1.36
   N-((R)-4-Phosphopantothenoyl)-L-cysteine + H+ → CO2 + Pantetheine 4'-phosphate  (cytosol)
   Genes: W291_S157_k141_79_71
   Rhea 16793, 16794; KEGG R03269; MetaNetX MNXR103098

66. Pantetheine-phosphate adenylyltransferase, EC 2.7.7.3
   ATP + H+ + Pantetheine 4'-phosphate → Dephospho-CoA + Diphosphate  (cytosol)
   Genes: W291_S157_k141_79_40
   Rhea 19801, 19802; KEGG R03035; MetaNetX MNXR95892

67. Dephospho-CoA kinase, EC 2.7.1.24
   ATP + Dephospho-CoA → ADP + CoA + H+  (cytosol)
   Genes: W291_S157_k141_139_106
   Rhea 18245, 18246; KEGG R00130; MetaNetX MNXR97762

68. NAD diphosphatase, EC 3.6.1.22, 3.6.1.9
   H2O + NAD+ → AMP + 2 H+ + NMN  (cytosol)
   Genes: W291_S157_k141_115_267
   Rhea 11800, 11801; KEGG R00103; MetaNetX MNXR101861

69. Nicotinamide-nucleotide adenylyltransferase, EC 2.7.7.1, 2.7.7.18
   ATP + H+ + NMN → NAD+ + Diphosphate  (cytosol)
   Genes: W291_S157_k141_79_7
   Rhea 21360, 21361; KEGG R00137; MetaNetX MNXR95841

70. Nicotinamide-nucleotide amidase, EC 3.5.1.42
   H2O + NMN → Ammonium + Nicotinate D-ribonucleotide  (cytosol)
   Genes: W291_S157_k141_126_103
   Rhea 12400, 12401; KEGG R02322; MetaNetX MNXR101969

71. NAD kinase, EC 2.7.1.23
   ATP + NAD+ → ADP + H+ + NADP+  (cytosol)
   Genes: W291_S157_k141_139_184
   Rhea 18629, 18630; KEGG R00104; MetaNetX MNXR101882

72. NAD synthase (nh3), EC 6.3.1.5, 6.3.5.1
   ATP + Deamino-NAD+ + Ammonium → AMP + H+ + NAD+ + Diphosphate  (cytosol)
   Genes: W291_S157_k141_93_22
   Rhea 21188, 21189; KEGG R00189; MetaNetX MNXR101897

73. Nicotinamidase, EC 3.5.1.19
   H2O + Nicotinamide → Nicotinate + Ammonium  (cytosol)
   Genes: W291_S157_k141_115_169
   Rhea 14545, 14546; KEGG R01268; MetaNetX MNXR101977

74. Nicotinic acid mononucleotide pyrophosphorylase, EC 6.3.4.21
   ATP + H2O + Nicotinate + 5-Phospho-alpha-D-ribose 1-diphosphate → ADP + Nicotinate D-ribonucleotide + Phosphate + Diphosphate  (cytosol)
   Genes: W291_S157_k141_77_131
   Rhea 36163, 36164; KEGG R01724; MetaNetX MNXR101909

75. Pyridoxamine kinase, EC 2.7.1.35
   ATP + Pyridoxamine → ADP + H+ + Pyridoxamine 5'-phosphate  (cytosol)
   Genes: W291_S157_k141_126_42
   Rhea 25104, 25105; KEGG R02493; MetaNetX MNXR103357

76. O-succinylbenzoate-CoA synthase, EC 4.2.1.113
   2-Succinyl-6-hydroxy-2,4-cyclohexadiene-1-carboxylate → H2O + O-Succinylbenzoate  (cytosol)
   Genes: W291_S157_k141_126_82
   Rhea 10196, 10197; KEGG R04031; MetaNetX MNXR108605

77. O-succinylbenzoate-CoA ligase, EC 6.2.1.26
   ATP + CoA + O-Succinylbenzoate → AMP + Diphosphate + O-Succinylbenzoyl-CoA  (cytosol)
   Rhea 17009, 17010; KEGG R04030; MetaNetX MNXR104612

78. Naphthoate synthase, EC 4.1.3.36
   O-Succinylbenzoyl-CoA → CoA + 1,4-Dihydroxy-2-naphthoate  (cytosol)
   Genes: W291_S157_k141_93_16
   Rhea 15525, 15526; KEGG R04150; MetaNetX MNXR102012

79. Uroporphyrinogen-III synthase, EC 4.2.1.75
   Hydroxymethylbilane → H2O + Uroporphyrinogen III  (cytosol)
   Genes: W291_S157_k141_77_3
   Rhea 18965, 18966; KEGG R03165; MetaNetX MNXR105139

80. Uroporphyrinogen methyltransferase, EC 2.1.1.107
   2 S-Adenosyl-L-methionine + Uroporphyrinogen III → 2 S-Adenosyl-L-homocysteine + Dihydrosirohydrochlorin + H+  (cytosol)
   Genes: W291_S157_k141_77_3
   Rhea 32459, 32460; KEGG R03194; MetaNetX MNXR105137

81. Sirohydrochlorin dehydrogenase (NAD), EC 1.3.1.76
   Dihydrosirohydrochlorin + NAD+ → H+ + NADH + Sirohydrochlorin  (cytosol)
   Genes: W291_S157_k141_77_1
   Rhea 15613, 15614; KEGG R03947; MetaNetX MNXR104373

82. Sirohydrochlorin ferrochelatase, EC 4.99.1.4
   Fe2+ + Sirohydrochlorin → 3 H+ + Siroheme  (cytosol)
   Rhea 24360, 24361; KEGG R02864; MetaNetX MNXR104375

83. Uroporphyrinogen decarboxylase (uroporphyrinogen III), EC 4.1.1.37
   4 H+ + Uroporphyrinogen III → 4 CO2 + Coproporphyrinogen III  (cytosol)
   Genes: W291_S157_k141_89_93
   Rhea 19865, 19866; KEGG R03197; MetaNetX MNXR105140

84. Coproporphyrinogen oxidase (O2 required), EC 1.3.3.3
   Coproporphyrinogen III + 2 H+ + O2 → 2 CO2 + 2 H2O + Protoporphyrinogen IX  (cytosol)
   Rhea 18257, 18258; KEGG R03220; MetaNetX MNXR96880

85. Protoporphyrinogen oxidase (aerobic), EC 1.3.3.4
   1.5 O2 + Protoporphyrinogen IX → 3 H2O + Protoporphyrin  (cytosol)
   Genes: W291_S157_k141_77_71
   MetaNetX MNXR103128

86. Ferrochelatase, EC 4.99.1.1
   Fe2+ + Protoporphyrin → 2 H+ + Protoheme  (cytosol)
   Rhea 22584, 22585; KEGG R00310; MetaNetX MNXR99471

87. Oxygen Independent coproporphyrinogen-III oxidase, EC 1.3.98.3, 1.3.99.22
   2 S-Adenosyl-L-methionine + Coproporphyrinogen III → 2 CO2 + 2 5'-Deoxyadenosine + 2 L-Methionine + Protoporphyrinogen IX  (cytosol)
   Genes: W291_S157_k141_116_46 or W291_S157_k141_130_168
   Rhea 15425, 15426; KEGG R06895; MetaNetX MNXR96881

88. 5'-deoxyadenosine nuclosidase
   5'-Deoxyadenosine + H2O → 5'-deoxyribose + Adenine  (cytosol)
   Rhea 29859, 29860; MetaNetX MNXR95069

89. Pyridoxine 5-phosphate phosphatase, EC 3.1.3.74
   H2O + Pyridoxine 5'-phosphate → Phosphate + Pyridoxine  (cytosol)
   Genes: W291_S157_k141_130_204
   Rhea 25112, 25113; KEGG R01911; MetaNetX MNXR102440

90. Pyridoxine kinase, EC 2.7.1.35
   ATP + Pyridoxine → ADP + H+ + Pyridoxine 5'-phosphate  (cytosol)
   Genes: W291_S157_k141_126_42
   Rhea 25108, 25109; KEGG R01909; MetaNetX MNXR103362